One subsystem of SRR9220673.asm1 (Gibbons-Lab/2021_microbiome_course_data), a genome-scale metabolic model of an organism or community that the file does not name: 15 reactions and 14 genes.
The model file names no subsystems; reactions are grouped by the subsystem or pathway that their identifiers have in BiGG, VMH, KEGG or MetaCyc, so a group may be only a fragment of its pathway.

1. Formimidoyltransferase cyclodeaminase reversible, EC 4.3.1.4
   5-Formiminotetrahydrofolate + 2 H+ => 5,10-Methenyltetrahydrofolate + Ammonium  (cytosol)
   Genes: k141_366_53

2. Methenyltetrahydrofolate cyclohydrolase, EC 1.5.1.15, 3.5.4.9
   H2O + 5,10-Methenyltetrahydrofolate <=> 10-Formyltetrahydrofolate + H+  (cytosol)
   Genes: k141_2_13 or k141_366_52 or k141_366_53

3. Formyltetrahydrofolate deformylase, EC 3.5.1.10
   10-Formyltetrahydrofolate + H2O => Formate + H+ + 5,6,7,8-Tetrahydrofolate  (cytosol)
   Genes: k141_133_4

4. Formate-tetrahydrofolate ligase, EC 6.3.4.3
   ATP + Formate + 5,6,7,8-Tetrahydrofolate => 10-Formyltetrahydrofolate + ADP + Phosphate  (cytosol)
   Genes: k141_2_13

5. Glycine Cleavage System, EC 1.4.4.2, 1.8.1.4, 2.1.2.10
   Glycine + NAD+ + 5,6,7,8-Tetrahydrofolate => CO2 + 5,10-Methylenetetrahydrofolate + NADH + Ammonium  (cytosol)
   Genes: k141_186_17 or k141_314_1 or k141_49_42

6. Methylenetetrahydrofolate dehydrogenase (NADP), EC 1.5.1.5
   5,10-Methylenetetrahydrofolate + NADP+ <=> 5,10-Methenyltetrahydrofolate + NADPH  (cytosol)
   Genes: k141_2_13 or k141_366_52

7. Methenyltetrahydrofolate cyclohydrolase, EC 1.5.1.15, 3.5.4.9
   H2O + 5,10-Methenyltetrahydrofolate => 10-Formyltetrahydrofolate + H+  (cytosol)
   Genes: k141_366_52

8. Tetrahydrofolate aminomethyltransferase, EC 2.1.2.10
   H2O + 5,10-Methenyltetrahydrofolate => 5-Formyltetrahydrofolate + H+  (cytosol)
   Genes: k141_270_27

9. 5 formethyltetrahydrofolate cyclo ligase, EC 6.3.3.2
   5-Formyltetrahydrofolate + ATP => ADP + 5,10-Methenyltetrahydrofolate + Phosphate  (cytosol)
   Genes: k141_252_12

10. Methylenetetrahydrofolate dehydrogenase  NAD, EC 1.5.1.15
   5,10-Methylenetetrahydrofolate + NAD+ => 5,10-Methenyltetrahydrofolate + NADH  (cytosol)
   Genes: k141_366_52

11. 5,10-methylenetetrahydrofolate reductase (NADH), EC 1.5.1.20
   2 H+ + 5,10-Methylenetetrahydrofolate + NADH => 5-Methyltetrahydrofolate + NAD+  (cytosol)
   Genes: k141_408_34

12. 5 10 methylenetetrahydrofolatereductase  NADPH, EC 1.5.1.20
   2 H+ + 5,10-Methylenetetrahydrofolate + NADPH => 5-Methyltetrahydrofolate + NADP+  (cytosol)
   Genes: k141_408_34

13. Glycolaldehyde dehydrogenase, EC 1.2.1.21
   Glycolaldehyde + H2O + NAD+ => Glycolate + 2 H+ + NADH  (cytosol)
   Genes: k141_153_130

14. 2-amino-4-hydroxy-6-hydroxymethyldihydropteridine diphosphokinase
   2 Amino 4 hydroxy 6 hydroxymethyl 7 8 dihydropteridine + ATP => 2 Amino 4 hydroxy 6 hydroxymethyl 7 8 dihydropteridine diphosphate + AMP + H+  (cytosol)
   Genes: k141_153_12 or k141_153_9

15. Dihydropteroate synthase, EC 2.5.1.15
   2 Amino 4 hydroxy 6 hydroxymethyl 7 8 dihydropteridine diphosphate + 4-Aminobenzoate => Dihydropteroate + Diphosphate  (cytosol)
   Genes: k141_153_11

Subsystem: Folate Metabolism